One subsystem of Path2Models BMID000000141869, a genome-scale metabolic model of Desulfurococcus mucosus (strain ATCC 35584 / DSM 2162 / JCM 9187 / O7/1): 1 reaction and 14 genes.
The model assigns no subsystems; reactions are grouped by the KEGG pathway of their KEGG reaction, so a group may be only a fragment of its pathway. Arrows are two-way because the pipeline did not curate directions.

reaction | equation | compartment | EC | gene rule | PMID
R08034 | 2,4-Diamino-6-nitrotoluene <=> 2,4-Diamino-6-hydroxylaminotoluene | intracellular | 1.12.7.2, 1.12.99.6, 1.2.7.1, 1.2.7.4, 1.2.99.2, 2.1.1.245 | DESMU_RS01710 or DESMU_RS01715 or porA or DESMU_RS01725 or DESMU_RS06050 or DESMU_RS06055 or DESMU_RS06060 or DESMU_RS06065 or DESMU_RS02695 or DESMU_RS02700 or DESMU_RS02710 or DESMU_RS02715 or DESMU_RS03960 or DESMU_RS03965 | -

Subsystem: Nitrotoluene degradation